Squalene and cholesterol synthesis in Escherichia coli EC4402
Subsystem of AGORA2 Escherichia coli EC4402, a genome-scale metabolic model of Escherichia coli EC4402, version 2.01. It holds 4 reactions and 7 genes.

1. Diphosphomevalonate Decarboxylase, Cytosol (DPMVDc)
   (R)-5-Diphosphomevalonate + ATP => ADP + CO2 + Isopentenyl diphosphate + phosphate  (cytosol)
   Genes: WP_000137640.1

2. Isopentenyl-Diphosphate D-Isomerase (IPDDI), EC 5.3.3.2
   Isopentenyl diphosphate <=> Dimethylallyl diphosphate  (cytosol)
   Genes: ECEC4402_RS20405 or WP_001192814.1

3. (2E,6E)-farnesyl-diphosphate diphosphate-lyase(alpha-farnesene-forming) (FDPDPL)
   Farnesyl diphosphate <=> alpha-Farnesene + Diphosphate  (cytosol)
   Genes: WP_001297933.1 or ECEC4402_RS17075

4. Mevalonate Kinase (ATP) Cytosol (MEVK1c)
   ATP + (R)-mevalonate => (R)-5-phosphonatomevalonate(3-) + ADP + H+  (cytosol)
   Genes: WP_001219315.1 or ECEC4402_RS17665

Genes: WP_000137640.1, WP_001297933.1, ECEC4402_RS17075, ECEC4402_RS20405, WP_001192814.1, WP_001219315.1, ECEC4402_RS17665